A KEGG organism pathway
Organism: Pandoraea sp. XJJ-1 (Prokaryotes > Bacteria > Betaproteobacteria > Pandoraea)
The steps and any description are KEGG's general ones. This genome's genes are matched to them by orthology.
Only part of this genome's gene assignments is listed here.

[Reactions]
  trans-Hexadec-2-enoyl-CoA <=> (S)-3-Hydroxyhexadecanoyl-CoA. (S)-3-Hydroxyhexadecanoyl-CoA <=> trans-Hexadec-2-enoyl-CoA + H2O (R04738, EC 4.2.1.17). Catalysed by enoyl-CoA hydratase: OYT13_22280.
  trans-Tetradec-2-enoyl-CoA <=> (S)-3-Hydroxytetradecanoyl-CoA. (S)-3-Hydroxytetradecanoyl-CoA <=> trans-Tetradec-2-enoyl-CoA + H2O (R04740, EC 4.2.1.17). Catalysed by enoyl-CoA hydratase: OYT13_22280.
  2-trans-Dodecenoyl-CoA <=> (S)-3-Hydroxydodecanoyl-CoA. (S)-3-Hydroxydodecanoyl-CoA <=> 2-trans-Dodecenoyl-CoA + H2O (R04170, EC 4.2.1.17). Catalysed by enoyl-CoA hydratase: OYT13_22280.
  trans-Dec-2-enoyl-CoA <=> (S)-Hydroxydecanoyl-CoA. (S)-Hydroxydecanoyl-CoA <=> trans-Dec-2-enoyl-CoA + H2O (R04744, EC 4.2.1.17). Catalysed by enoyl-CoA hydratase: OYT13_22280.
  trans-Oct-2-enoyl-CoA <=> (S)-3-Hydroxyoctanoyl-CoA. (S)-3-Hydroxyoctanoyl-CoA <=> trans-Oct-2-enoyl-CoA + H2O (R04746, EC 4.2.1.17). Catalysed by enoyl-CoA hydratase: OYT13_22280.
  trans-Hex-2-enoyl-CoA <=> (S)-Hydroxyhexanoyl-CoA. (S)-Hydroxyhexanoyl-CoA <=> trans-Hex-2-enoyl-CoA + H2O (R04749, EC 4.2.1.17). Catalysed by enoyl-CoA hydratase: OYT13_22280.
  3-Oxohexanoyl-CoA <=> Butanoyl-CoA + Acetyl-CoA. Acetyl-CoA + Butanoyl-CoA <=> CoA + 3-Oxohexanoyl-CoA (R01177, EC 2.3.1.9). Catalysed by acetyl-CoA C-acetyltransferase: OYT13_01910, OYT13_13185.
  Crotonoyl-CoA <=> (S)-3-Hydroxybutanoyl-CoA. (S)-3-Hydroxybutanoyl-CoA <=> Crotonoyl-CoA + H2O (R03026, EC 4.2.1.17). Catalysed by enoyl-CoA hydratase: OYT13_22280.
  Acetoacetyl-CoA <=> Acetyl-CoA. 2 Acetyl-CoA <=> CoA + Acetoacetyl-CoA (R00238, EC 2.3.1.9). Catalysed by acetyl-CoA C-acetyltransferase: OYT13_01910, OYT13_13185.
  Hexadecanoic acid <=> Palmitoyl-CoA. ATP + Hexadecanoic acid + CoA <=> AMP + Palmitoyl-CoA + Diphosphate (R01280, EC 6.2.1.3). Catalysed by long-chain-fatty-acid---CoA ligase: OYT13_13190.
  Glutaryl-CoA => Crotonoyl-CoA. Glutaryl-CoA + FAD <=> FADH2 + Crotonoyl-CoA + CO2 (R02487, EC 1.3.8.6). Catalysed by glutaryl-CoA dehydrogenase: OYT13_17895.
  Primary alcohol <=> Aldehyde. Primary alcohol + NAD+ <=> Aldehyde + NADH + H+ (R00623, EC 1.1.1.1). Catalysed by alcohol dehydrogenase, propanol-preferring: OYT13_12110.
  Aldehyde <=> Fatty acid. Aldehyde + NAD+ + H2O <=> Fatty acid + NADH + H+ (R00631, EC 1.2.1.3). Catalysed by aldehyde dehydrogenase (NAD+): OYT13_05930, OYT13_11880.
  Oxidized rubredoxin => Reduced rubredoxin. 2 Reduced rubredoxin + NAD+ + H+ <=> 2 Oxidized rubredoxin + NADH (R02000, EC 1.18.1.3). Catalysed by 3-phenylpropionate/trans-cinnamate dioxygenase ferredoxin reductase component: OYT13_12610.

Name of this pathway: Fatty acid degradation - Pandoraea sp. XJJ-1
KEGG pathway panx00071
Class: Metabolism > Lipid metabolism

[Modules complete in this genome]
  beta-Oxidation, acyl-CoA synthesis (M00086)
  beta-Oxidation (M00087)
